AGORA2 Streptococcus agalactiae str Gottschalk 992B: Pyrimidine synthesis
Organism: Streptococcus agalactiae str Gottschalk 992B
22 reactions and 20 genes.

reaction | equation | compartment | EC | gene rule | PMID
CBPS: Carbamoyl-Phosphate Synthase (Glutamine-Hydrolysing) | 2 ATP + L-glutamine + H2O + Bicarbonate => 2 ADP + Carbamoyl phosphate + L-glutamate + 2 H+ + phosphate | cytosol | 6.3.5.5 | 1154890.3.1067_1.peg or 1154890.3.1068_4.peg or 1154890.3.1993_4.peg or 1154890.3.1994_1.peg | -
ASPCT: aspartate carbamoyltransferase | L-aspartate + Carbamoyl phosphate => N-Carbamoyl-L-aspartate + H+ + phosphate | cytosol | 2.1.3.2 | 1154890.3.1992_5.peg | -
DHORTS: Dihydroorotase | (S)-dihydroorotate + H2O <=> N-Carbamoyl-L-aspartate + H+ | cytosol | 3.5.2.3 | 1154890.3.173_6.peg or 1154890.3.1991_6.peg | -
CTPS2: CTP Synthase (Glutamine) | ATP + L-glutamine + H2O + UTP => ADP + CTP + L-glutamate + 2 H+ + phosphate | cytosol | 6.3.4.2 | 1154890.3.1217_19.peg | -
DHORDfum: Fumarate dependent DHORD | (S)-dihydroorotate + Fumarate => Orotate + Succinate | cytosol | 1.3.98.1 | 1154890.3.875_9.peg | -
OROTPT: Orotidine-5-phosphate pyrophosphate phosphoribosyltransferase | Orotate + 5-Phospho-alpha-D-ribose 1-diphosphate => Orotidine 5-phosphate + Diphosphate | cytosol | 2.4.2.10 | 1154890.3.1990_13.peg | -
OMPDC: Orotidine-5-Phosphate Decarboxylase | H+ + Orotidine 5-phosphate => CO2 + UMP | cytosol | 4.1.1.23 | 1154890.3.1989_14.peg | -
URIK1: Uridine Kinase (ATP:Uridine) | ATP + Uridine => ADP + H+ + UMP | cytosol | 2.7.1.213, 2.7.1.48 | SAG0214_RS112975 or udk [WP_001227823.1] | -
URIK10: cytidine kinase (dCTP:Cytidine) | Cytidine + dCTP => CMP + dCDP + H+ | cytosol | 2.7.1.48 | SAG0214_RS112975 | -
URIK11: cytidine kinase (dUTP:Cytidine) | Cytidine + dUTP => CMP + dUDP + H+ | cytosol | 2.7.1.48 | SAG0214_RS112975 | -
URIK12: cytidine kinase (dATP:Cytidine) | Cytidine + dATP => CMP + dADP + H+ | cytosol | 2.7.1.48 | SAG0214_RS112975 | -
URIK13: cytidine kinase (dGTP:Cytidine) | Cytidine + dGTP => CMP + dGDP + H+ | cytosol | 2.7.1.48 | SAG0214_RS112975 | -
URIK14: cytidine kinase (dTTP:Cytidine) | Cytidine + dTTP => CMP + dTDP + H+ | cytosol | 2.7.1.48 | SAG0214_RS112975 | -
URIK2: uridine kinase (GTP:Uridine) | GTP + Uridine => GDP + H+ + UMP | cytosol | 2.7.1.48 | SAG0214_RS112975 or udk [WP_001227823.1] | -
URIK3: uridine kinase (ITP:Uridine) | ITP(3-) + Uridine => H+ + IDP(3-) + UMP | cytosol | 2.7.1.48 | SAG0214_RS112975 or udk [WP_001227823.1] | -
URIK4: uridine kinase (UTP:Uridine) | Uridine + UTP => H+ + UDP + UMP | cytosol | 2.7.1.48 | SAG0214_RS112975 | -
URIK5: uridine kinase (dCTP:Uridine) | dCTP + Uridine => dCDP + H+ + UMP | cytosol | 2.7.1.48 | SAG0214_RS112975 | -
URIK6: uridine kinase (dUTP:Uridine) | dUTP + Uridine => dUDP + H+ + UMP | cytosol | 2.7.1.48 | SAG0214_RS112975 | -
URIK7: uridine kinase (dATP:Uridine) | dATP + Uridine => dADP + H+ + UMP | cytosol | 2.7.1.48 | SAG0214_RS112975 | -
URIK8: uridine kinase (dGTP:Uridine) | dGTP + Uridine => dGDP + H+ + UMP | cytosol | 2.7.1.48 | SAG0214_RS112975 | -
URIK9: uridine kinase (dTTP:Uridine) | dTTP + Uridine => dTDP + H+ + UMP | cytosol | 2.7.1.48 | SAG0214_RS112975 | -
YUMPS: yUMP synthetase | alpha-D-Ribose 5-phosphate + uracil <=> H2O + Pseudouridine 5-phosphate | cytosol | 4.2.1.70 | (SAG0214_RS111150 and SAG0214_RS115085) or (unknown gene and (WP_001222207.1 or SAG0214_RS120045) and (SAG0214_RS112850 or SAG0214_RS117395) and SAG0214_RS115855 and unknown genes | -

Genes: 1154890.3.1992_5.peg, 1154890.3.1067_1.peg, 1154890.3.1068_4.peg, 1154890.3.1993_4.peg, 1154890.3.1994_1.peg, 1154890.3.1217_19.peg, 1154890.3.875_9.peg, 1154890.3.173_6.peg, 1154890.3.1991_6.peg, 1154890.3.1989_14.peg, 1154890.3.1990_13.peg, SAG0214_RS112975, udk, SAG0214_RS111150, SAG0214_RS115085, WP_001222207.1, SAG0214_RS120045, SAG0214_RS112850, SAG0214_RS117395, SAG0214_RS115855